DNA replication - Chlamydia pecorum W73
KEGG pathway cper03030
Organism: Chlamydia pecorum W73 (Prokaryotes > Bacteria > Chlamydiota > Chlamydia)
Derived from the reference map by orthology, which does not show that the pathway is active here.
Class: Genetic Information Processing > Replication and repair

A complex network of interacting proteins and enzymes is required for DNA replication. Generally, DNA replication follows a multistep enzymatic pathway. At the DNA replication fork, a DNA helicase (DnaB or MCM complex) precedes the DNA synthetic machinery and unwinds the duplex parental DNA in cooperation with the SSB or RPA. On the leading strand, replication occurs continuously in a 5 to 3 direction, whereas on the lagging strand, DNA replication occurs discontinuously by synthesis and joining of short Okazaki fragments. In prokaryotes, the leading strand replication apparatus consists of a DNA polymerase (pol III core), a sliding clamp (beta), and a clamp loader (gamma delta complex). The DNA primase (DnaG) is needed to form RNA primers. Normally, during replication of the lagging-strand DNA template, an RNA primer is removed either by an RNase H or by the 5 to 3 exonuclease activity of DNA pol I, and the DNA ligase joins the Okazaki fragments. In eukaryotes, three DNA polymerases (alpha, delta, and epsilon) have been identified. DNA primase forms a permanent complex with DNA polymerase alpha. PCNA and RFC function as a clamp and a clamp loader. FEN 1 and RNase H1 remove the RNA from the Okazaki fragments and DNA ligase I joins the DNA.

Genes:
  dnaQ (CPE2_0088): DNA polymerase III subunit epsilon [K02342; EC 2.7.7.7]
  dnaQ_1 (CPE2_0374): DNA polymerase III, subunit epsilon [K02342; EC 2.7.7.7]
  dnaE (CPE2_0078): DNA polymerase III subunit alpha [K02337; EC 2.7.7.7]
  dnaX (CPE2_0329): DNA polymerase III, subunits gamma and tau [K02343; EC 2.7.7.7]
  dnaX_1 (CPE2_0495): DNA polymerase III subunit delta' [K02343; EC 2.7.7.7]
  CPE2_0400: hypothetical protein [K02340; EC 2.7.7.7]
  dnaN (CPE2_0430): DNA polymerase III, beta subunit [K02338; EC 2.7.7.7]
  dnaB (CPE2_0128): replicative DNA helicase [K02314; EC 5.6.2.3]
  dnaG (CPE2_0787): DNA primase [K02316; EC 2.7.7.101]
  CPE2_0397: single-stranded DNA-binding protein [K03111]
  rnhB (CPE2_0620): ribonuclease HII [K03470; EC 3.1.26.4]
  rnhC (CPE2_0295): ribonuclease HIII [K03471; EC 3.1.26.4]
  ligA (CPE2_0594): NAD-dependent DNA ligase [K01972; EC 6.5.1.2]
